One subsystem of EMBL GEMs Dermacoccus nishinomiyaensis M25, a genome-scale metabolic model of Dermacoccus nishinomiyaensis M25: 3 reactions and 3 genes.
The model file names no subsystems; reactions are grouped by the subsystem or pathway that their identifiers have in BiGG, VMH, KEGG or MetaCyc, so a group may be only a fragment of its pathway.

1. FMN reductase  NADPH dependent
   FMN + H+ + NADPH => NADP+ + Flavin mononucleotide reduced  (cytosol)

2. NADH dehydrogenase  Menaquinone 7  no proton
   H+ + NADH + Menaquinone 7 => NAD+ + Menaquinol 7  (cytosol)
   Genes: DYE07_RS07690

3. Nitrate reductase
   2 H+ [cytosol] + Nitrate [cytosol] + Menaquinol 7 [cytosol] => H2O [cytosol] + Nitrite [cytosol] + 2 H+ [extracellular space] + Menaquinone 7 [cytosol]
   Genes: WP_038566947.1 and WP_081873583.1

Subsystem: Membrane bioenergetics